Terrimonas (asaldivar93/cobra): Reactions with no subsystem (part 6 of 6)
Organism: an organism or community that the file does not name
1059 reactions and 2460 genes.

856. _13154_RXN
   Precorrin 6A + Nicotinamide adenine dinucleotide phosphate - reduced + PROTON <=> Precorrin 6B + Nicotinamide adenine dinucleotide phosphate  (cytosol)
   Genes: G-488

857. _5412_RXN
   PROTON + Precorrin 8 <=> Hydrogenobyrinate  (cytosol)
   Genes: G-490

858. _RXN_9234
   2-[(2E,6E,10E,14E,18E,22E,26E,30E,34E)-3,7,11,15,19,23,27,31,35,39-decamethyltetraconta-2,6,10,14,18,22,26,30,34,38-decaen-1-yl]-6-methoxyphenol + O2 + Nicotinamide adenine dinucleotide phosphate - reduced + PROTON => 2-[(2E,6E,10E,14E,18E,22E,26E,30E,34E)-3,7,11,15,19,23,27,31,35,39-decamethyltetraconta-2,6,10,14,18,22,26,30,34,38-decaen-1-yl]-6-methoxybenzene-1,4-diol + H2O + Nicotinamide adenine dinucleotide phosphate  (cytosol)
   Genes: G-55029

859. _RXN_9241
   2-methoxy-6-(all-trans-nonaprenyl)phenol + O2 + Nicotinamide adenine dinucleotide phosphate - reduced + PROTON => 2-methoxy-6-[(2E,6E,10E,14E,18E,22E,26E,30E)-3,7,11,15,19,23,27,31,35-nonamethylhexatriaconta-2,6,10,14,18,22,26,30,34-nonaen-1-yl]benzene-1,4-diol + H2O + Nicotinamide adenine dinucleotide phosphate  (cytosol)
   Genes: G-55023

860. _RXN_9226
   2-[(2E,6E,10E,14E,18E,22E)-3,7,11,15,19,23,27-heptamethyloctacosa-2,6,10,14,18,22,26-heptaen-1-yl]-6-methoxyphenol + O2 + Nicotinamide adenine dinucleotide phosphate - reduced + PROTON => 2-[(2E,6E,10E,14E,18E,22E)-3,7,11,15,19,23,27-heptamethyloctacosa-2,6,10,14,18,22,26-heptaen-1-yl]-6-methoxybenzene-1,4-diol + H2O + Nicotinamide adenine dinucleotide phosphate  (cytosol)

861. _RXN_8999
   8 Isopentenyl diphosphate + Farnesyl diphosphate => 8 Diphosphate + Di trans poly cis Undecaprenyl diphosphate  (cytosol)
   Genes: G6092

862. _UNDECAPRENYL_DIPHOSPHATASE_RXN
   Di trans poly cis Undecaprenyl diphosphate + H2O => PROTON + (2Z,6Z,10Z,14Z,18Z,22Z,26Z,30Z,34E,38E)-3,7,11,15,19,23,27,31,35,39,43-undecamethyltetratetraconta-2,6,10,14,18,22,26,30,34,38,42-undecaen-1-yl phosphate + Phosphate  (cytosol)
   Genes: EG11665 or EG10705 or G6439

863. _FARNESYLTRANSTRANSFERASE_RXN
   Farnesyl diphosphate + Isopentenyl diphosphate => Geranylgeranyl diphosphate + Diphosphate  (cytosol)
   Genes: AT4G36810 or AT2G23800 or AT3G14550 or AT2G18640 or AT1G49530 or G-9077 or GGPS1-C or YPL069C or G-11193 or HS07859 or G-11385 or G-11337 or G-12457 or G-17754 or G-27103 or G-27190 or G-44223 or G-44224 or G-44303

864. _FERREDOXIN__NITRITE_REDUCTASE_RXN
   Nitrite + 8 PROTON + 6 Reduced ferredoxin => Ammonia + 6 Oxidized ferredoxin + 2 H2O  (cytosol)
   Genes: SYNPCC7942_1240

865. _1772_RXN
   Nitrate + 2 PROTON + 2 Reduced ferredoxin => Nitrite + 2 Oxidized ferredoxin + H2O  (cytosol)
   Genes: G-10230 or G-10231

866. _DIAMINOPIMEPIM_RXN
   LL-2,6-Diaminoheptanedioate => Meso-2,6-Diaminoheptanedioate  (cytosol)
   Genes: G-4881 or G-5086 or EG10209

867. _DIAMINOPIMDECARB_RXN
   Meso-2,6-Diaminoheptanedioate + PROTON => L-Lysine + CO2  (cytosol)
   Genes: G-5081 or AT3G14390 or AT5G11880 or EG10549

868. _LYSINE_23_AMINOMUTASE_RXN
   L-Lysine => (3S)-3,6-Diaminohexanoate  (cytosol)
   Genes: G-9484 or G-10292

869. _BETA_LYSINE_56_AMINOMUTASE_RXN
   (3S)-3,6-Diaminohexanoate <=> (3S,5S)-3,5-diaminocaproic acid  (cytosol)
   Genes: G-9489 or G-9488 or G-10294 or G-10293

870. _14111_RXN
   (3S,5S)-3,5-diaminocaproic acid + Nicotinamide adenine dinucleotide + H2O => PROTON + (5S)-5-amino-3-oxohexanoic acid + Ammonia + Nicotinamide adenine dinucleotide - reduced  (cytosol)
   Genes: G-10291

871. _LYSINE__TRNA_LIGASE_RXN
   L-Lysine + TRNA(Lys) + ATP <=> L-Lysine-tRNA (Lys) + Diphosphate + AMP  (cytosol)
   Genes: EG10553 or EG10552

872. _LYSDECARBOX_RXN
   L-Lysine + PROTON => 1,5-Diaminopentane + CO2  (cytosol)
   Genes: G-9554 or SCO2782 or G-11637 or G-11647 or G6094 or EG10131

873. _DIAMINOPIMELATE_DEHYDROGENASE_RXN
   (2S)-2-amino-6-oxoheptanedioic acid + Ammonia + Nicotinamide adenine dinucleotide phosphate - reduced + PROTON <=> Meso-2,6-Diaminoheptanedioate + Nicotinamide adenine dinucleotide phosphate + H2O  (cytosol)
   Genes: G-5087 or G-5101

874. _GLYCINE__TRNA_LIGASE_RXN
   TRNA(Gly) + Glycine + ATP <=> Glycyl-tRNA(Gly) + Diphosphate + AMP  (cytosol)
   Genes: EG10409 or EG10410

875. _SPONTPRO_RXN
   L-Glutamate 5-semialdehyde <=> PROTON + H2O + (2S)-3,4-dihydro-2H-pyrrole-2-carboxylate  (cytosol)

876. _PYRROLINECARBREDUCT_RXN
   (2S)-3,4-dihydro-2H-pyrrole-2-carboxylate + Nicotinamide adenine dinucleotide - reduced + 2 PROTON => L-Proline + Nicotinamide adenine dinucleotide  (cytosol)
   Genes: G-319 or G-80522 or HS06848 or YER023W or EG10769

877. _RXN_7746
   PROTON + (2S)-2-methyl-3-oxobutanedioic acid => 2-Oxobutanoate + CO2  (cytosol)

878. _RXN0_5114
   O-Phospho-L-serine + H2O => L-Serine + Phosphate  (cytosol)
   Genes: AT1G18640 or HS07370 or EG10727 or EG11934 or EG10945

879. _SERINE__TRNA_LIGASE_RXN
   TRNA(Ser) + L-Serine + ATP <=> L-Seryl-tRNA(Ser) + Diphosphate + AMP  (cytosol)
   Genes: G-11404 or EG10947

880. _RXN_961
   D-Ribulose 1,5-bisphosphate + O2 => 2-Phosphoglycolate + 3-Phospho-D-glycerate + 2 PROTON  (cytosol)
   Genes: AT5G38430 or AT1G67090 or AT5G38410 or ATCG00490 or AT5G38420 or G-526 or G-527

881. _GPH_RXN
   2-Phosphoglycolate + H2O => Glycolate + Phosphate  (cytosol)
   Genes: AT5G47760 or AT5G36790 or AT5G36700 or EG10727 or EG11871

882. _RXN_969
   Glycolate + O2 => Glyoxylate + Hydrogen peroxide  (cytosol)
   Genes: AT3G14420

883. _RXN0_1402
   Alpha-D-Ribose 1-phosphate + ATP => ADP + 1,5-di-O-phosphonato-alpha-D-ribofuranose + PROTON  (cytosol)

884. _HYDROXYPYRUVATE_REDUCTASE_RXN
   Hydroxypyruvate + Nicotinamide adenine dinucleotide - reduced + PROTON <=> (R)-Glycerate + Nicotinamide adenine dinucleotide  (cytosol)
   Genes: G-2881 or G-3341 or HS06275 or AT1G12550 or AT1G79870

885. _GKI_RXN
   (R)-Glycerate + ATP => PROTON + D-Glycerate 2-phosphate + ADP  (cytosol)
   Genes: G-80400 or G-3281 or G-11773 or G6283 or EG11175

886. _GLYCERATE_DEHYDROGENASE_RXN
   PROTON + Hydroxypyruvate + Nicotinamide adenine dinucleotide - reduced <=> (R)-Glycerate + Nicotinamide adenine dinucleotide  (cytosol)
   Genes: AT1G68010

887. _GLY3KIN_RXN
   (R)-Glycerate + ATP => PROTON + 3-Phospho-D-glycerate + ADP  (cytosol)
   Genes: AT1G80380 Closed in the default model.

888. _RXN1_42
   (3R)-3-Hydroxybutanoyl-CoA <=> Coenzyme A + PHB  (cytosol)
   Genes: G-9970 or G6751

889. _31175_RXN
   PHB + H2O => (R)-3-Hydroxybutanoate  (cytosol)
   Genes: G-12287

890. _3_HYDROXYBUTYRATE_DEHYDROGENASE_RXN
   (R)-3-Hydroxybutanoate + Nicotinamide adenine dinucleotide => Acetoacetate + Nicotinamide adenine dinucleotide - reduced + PROTON  (cytosol)
   Genes: HS08987 or HS08579

891. _ACETOACETYL_COA_HYDROLASE_RXN
   H2O + Acetoacetyl-CoA => PROTON + Acetoacetate + Coenzyme A  (cytosol)
   Genes: G-105 or G-106

892. _ARGININE__TRNA_LIGASE_RXN
   TRNA(Arg) + L-Arginine + ATP <=> L-Arginyl-tRNA(Arg) + Diphosphate + AMP  (cytosol)
   Genes: EG10071

893. _ARGDECARBOX_RXN
   PROTON + L-Arginine => CO2 + Agmatine  (cytosol)
   Genes: G-273 or G-7 or G-11428 or G-11429 or G-11430 or G-11431 or G-11432 or G-14582 or G-15131 or HS06971 or EG11501 or EG10959

894. _AGMATINE_DEIMINASE_RXN
   H2O + Agmatine => Ammonia + N-Carbamoylputrescine  (cytosol)
   Genes: G-1821 or G-29 or G-15132

895. _N_CARBAMOYLPUTRESCINE_AMIDASE_RXN
   2 PROTON + N-Carbamoylputrescine + H2O => Putrescine + CO2 + Ammonia  (cytosol)
   Genes: G-1261 or G-37 or G-15133

896. _AGMATIN_RXN
   H2O + Agmatine => Urea + Putrescine  (cytosol)
   Genes: G-274 or HS04051 or EG10960

897. _11139_RXN
   L-Malate + Nicotinamide adenine dinucleotide => Pyruvate + CO2 + Nicotinamide adenine dinucleotide - reduced  (cytosol)
   Genes: EG10948 or G-44091 or G-17799 or YKL029C

898. _MALIC_NADP_RXN
   L-Malate + Nicotinamide adenine dinucleotide phosphate => Pyruvate + CO2 + Nicotinamide adenine dinucleotide phosphate - reduced  (cytosol)
   Genes: G7293 or me1

899. _MALATE__COA_LIGASE_RXN
   L-Malate + Coenzyme A + ATP <=> Phosphate + (3S)-3-Carboxy-3-hydroxypropanoyl-CoA + ADP  (cytosol)
   Genes: G-3284 or G-3285

900. _ACYLCOASYN_RXN
   2,3,4-saturated fatty acid(1-) + Coenzyme A + ATP <=> 2,3,4-saturated fatty acyl CoA(4-) + Diphosphate + AMP  (cytosol)
   Genes: AT3G05970 or AT5G27600 or HS07766 or HS06695 or HS05377 or HS02532 or HS00935 or HS01349 or HS15193 or HS04703 or YER015W or EG12357 or EG11530

901. _ENOYL_COA_DELTA_ISOM_RXN
   cis-3-Enoyl-CoA <=> 2,3-trans-enoyl CoA  (cytosol)
   Genes: G-9338 or YLR284C or HS03615 or G1G01-2277 or G7212 or EG10279

902. _RXN_13615
   Decanoyl CoA + ETF-Oxidized + PROTON => Trans-Dec-2-enoyl-CoA + ETF-Reduced  (cytosol)
   Genes: G-15308 or HS04089

903. _RXN_13616
   Trans-Dec-2-enoyl-CoA + H2O => (S)-3-Hydroxydecanoyl-CoA  (cytosol)
   Genes: G-15310

904. _RXN_12490
   (S)-3-Hydroxydecanoyl-CoA + Nicotinamide adenine dinucleotide => 3-Oxodecanoyl-CoA + Nicotinamide adenine dinucleotide - reduced + PROTON  (cytosol)
   Genes: G-15310

905. _RXN_13617
   3-Oxodecanoyl-CoA + Coenzyme A => Octanoyl-CoA (n-C8:0CoA) + Acetyl-CoA  (cytosol)
   Genes: G-15309

906. _ISOLEUCINE__TRNA_LIGASE_RXN
   TRNA(Ile) + L-Isoleucine + ATP <=> L-Isoleucyl-tRNA(Ile) + Diphosphate + AMP  (cytosol)
   Genes: EG10492

907. _HISTIDPHOS_RXN
   L-Histidinol phosphate + H2O => L-Histidinol + Phosphate  (cytosol)
   Genes: G-10904 or AT4G39120 or G18NG-10362 or EG10727 or EG10445

908. _HISTOLDEHYD_RXN
   L-Histidinol + Nicotinamide adenine dinucleotide <=> PROTON + (2S)-2-amino-3-(1H-imidazol-4-yl)propanal + Nicotinamide adenine dinucleotide - reduced  (cytosol)
   Genes: EG10447

909. _HISTALDEHYD_RXN
   (2S)-2-amino-3-(1H-imidazol-4-yl)propanal + Nicotinamide adenine dinucleotide + H2O => 2 PROTON + L-Histidine + Nicotinamide adenine dinucleotide - reduced  (cytosol)
   Genes: EG10447

910. _HISTIDINE_AMMONIA_LYASE_RXN
   L-Histidine <=> Ammonia + Urocanate  (cytosol)
   Genes: G-9038 or G-9037 or HS01466

911. _UROCANATE_HYDRATASE_RXN
   Urocanate + H2O => 3-(5-oxo-1,4-dihydroimidazol-4-yl)propanoic acid  (cytosol)
   Genes: G-303 or G-9042

912. _IMIDAZOLONEPROPIONASE_RXN
   3-(5-oxo-1,4-dihydroimidazol-4-yl)propanoic acid + H2O <=> N-Formimidoyl-L-glutamate  (cytosol)
   Genes: G-304 or G-9043

913. _FORMIMINOGLUTAMATE_DEIMINASE_RXN
   H2O + N-Formimidoyl-L-glutamate <=> Ammonia + N-Formyl-L-glutamate  (cytosol)
   Genes: G-9040

914. _N_FORMYLGLUTAMATE_DEFORMYLASE_RXN
   N-Formyl-L-glutamate + H2O => L-Glutamate + Formate  (cytosol)
   Genes: G-9041

915. _HISTIDINE__TRNA_LIGASE_RXN
   TRNA(His) + L-Histidine + ATP <=> L-Histidyl-tRNA(His) + Diphosphate + AMP  (cytosol)
   Genes: EG10453

916. _SUCCDIAMINOPIMDESUCC_RXN
   H2O + N-Succinyl-LL-2,6-diaminoheptanedioate => LL-2,6-Diaminoheptanedioate + Succinate  (cytosol)
   Genes: G-4921 or EG10208

917. _RXN_4821
   PROTON + (2S)-2,3,4,5-tetrahydropyridine-2,6-dicarboxylate + H2O => (2S)-2-amino-6-oxoheptanedioic acid  (cytosol)

918. _12113_RXN
   3-Phospho-D-glyceroyl phosphate + Nicotinamide adenine dinucleotide phosphate - reduced + PROTON => Glyceraldehyde 3-phosphate + Phosphate + Nicotinamide adenine dinucleotide phosphate  (cytosol)
   Genes: AT3G26650

919. _RXN0_6575
   PROTON + 6-carboxy-5,6,7,8-tetrahydropterin => 7-deaza-7-carboxyguanine + Ammonia  (cytosol)
   Genes: BSU13740

920. _RXN_12093
   7-deaza-7-carboxyguanine + Ammonia + ATP <=> PROTON + 7-cyano-7-carbaguanine + ADP + Phosphate + H2O  (cytosol)
   Genes: BSU13720 or G6245

921. _RXN0_4022
   7-cyano-7-carbaguanine + 2 Nicotinamide adenine dinucleotide phosphate - reduced + 3 PROTON <=> 7-aminomethyl-7-deazaguanine + 2 Nicotinamide adenine dinucleotide phosphate  (cytosol)
   Genes: G7452

922. _AIRCARBOXY_RXN
   5-Aminoimidazole ribonucleotide + CO2 => 5-amino-1-(5-phospho-D-ribosyl)imidazole-4-carboxylate + 2 PROTON  (cytosol)
   Genes: YOR128C or HS05155

923. _GALACTUROISOM_RXN
   D-Galacturonate <=> D-Tagaturonate  (cytosol)
   Genes: G-15952 or G81

924. _ALTRO_OXIDOREDUCT_RXN
   PROTON + Nicotinamide adenine dinucleotide - reduced + D-Tagaturonate <=> Nicotinamide adenine dinucleotide + D-Altronate  (cytosol)
   Genes: EG11065

925. _ALTRODEHYDRAT_RXN
   D-Altronate => H2O + 2-Dehydro-3-deoxy-D-gluconate  (cytosol)
   Genes: EG12734

926. _DEOXYGLUCONOKIN_RXN
   2-Dehydro-3-deoxy-D-gluconate + ATP => PROTON + 2-Dehydro-3-deoxy-D-gluconate 6-phosphate + ADP  (cytosol)
   Genes: G-3767 or G-12013 or G-15926 or G-15949 or G-44177 or EG12253

927. _111127_RXN
   (4S)-4,6-Dihydroxy-2,5-dioxohexanoate + Nicotinamide adenine dinucleotide - reduced + PROTON <=> 2-Dehydro-3-deoxy-D-gluconate + Nicotinamide adenine dinucleotide  (cytosol)
   Genes: G-12012 or G-43934 or G-44176 or EG12361

928. _GLUCONOLACT_RXN
   D Glucono 1 5 lactone + H2O => PROTON + D-Gluconate  (cytosol)
   Genes: G-10110

929. _GLUCONOKIN_RXN
   ATP + D-Gluconate => PROTON + 6-Phospho-D-gluconate + ADP  (cytosol)
   Genes: HS14230 or EG12629 or EG12152

930. _GLUCONATE_5_DEHYDROGENASE_RXN
   5-Dehydro-D-gluconate + Nicotinamide adenine dinucleotide - reduced + PROTON <=> D-Gluconate + Nicotinamide adenine dinucleotide  (cytosol)
   Genes: G7892

931. _RXN_5822
   Nicotinamide adenine dinucleotide phosphate + H2O => Nicotinamide adenine dinucleotide + Phosphate  (cytosol)
   Genes: G-6361 or EG10727

932. _NADPYROPHOSPHAT_RXN
   Nicotinamide adenine dinucleotide + H2O => AMP + NMN + 2 PROTON  (cytosol)
   Genes: YGL067W or G-6321 or G-6341

933. _RXN_5841
   NMN + H2O <=> N Ribosylnicotinamide + Phosphate  (cytosol)
   Genes: G-6321 or G-6361 or HS05981

934. _RIBOSYLNICOTINAMIDE_KINASE_RXN
   N Ribosylnicotinamide + ATP => PROTON + NMN + ADP  (cytosol)
   Genes: G-6302 or G3O-4113 or EG11335

935. _NMNNUCLEOSID_RXN
   NMN + H2O => D-Ribose 5-phosphate + Nicotinamide + PROTON  (cytosol)

936. _RIBOKIN_RXN
   ATP + D-Ribose <=> D-Ribose 5-phosphate + ADP + PROTON  (cytosol)
   Genes: AT1G17160 or EG10818

937. _NICOTINAMID_RXN
   Nicotinamide + H2O => Ammonia + Nicotinate  (cytosol)
   Genes: YGL037C or G-11947 or EG11135

938. _2771_RXN
   PROTON + NMN + ATP <=> Nicotinamide adenine dinucleotide + Diphosphate  (cytosol)
   Genes: G-6301 or G-6302 or G-9458 or YLR328W or YGR010W or HS10701 or HS08173 or HS08953 or EG11335

939. _GDPKIN_RXN
   GDP + ATP <=> GTP + ADP  (cytosol)
   Genes: HS04463 or HS00300 or AT4G09320 or YKL067W or EG10650 or EG10032

940. _GDPPYPHOSKIN_RXN
   ATP + GDP => AMP + Guanosine 3',5'-bis(diphosphate) + PROTON  (cytosol)
   Genes: EG10966 or EG10835

941. _PPGPPSYN_RXN
   Guanosine 3',5'-bis(diphosphate) + H2O => Diphosphate + GDP  (cytosol)
   Genes: EG10966

942. _GTPPYPHOSKIN_RXN
   ATP + GTP <=> Guanosine 3'-diphosphate 5'-triphosphate + AMP + PROTON  (cytosol)
   Genes: EG10835

943. _RXN0_6427
   Guanosine 3'-diphosphate 5'-triphosphate + H2O => GTP + Diphosphate  (cytosol)
   Genes: EG10966

944. _PPPGPPHYDRO_RXN
   H2O + Guanosine 3'-diphosphate 5'-triphosphate => PROTON + Phosphate + Guanosine 3',5'-bis(diphosphate)  (cytosol)
   Genes: EG10413

945. _RXN_9555
   Cis-octadec-11-enoyl-[acyl-carrier protein] (n-C18:1) + H2O <=> (11Z)-octadec-11-enoate + Acyl carrier protein + PROTON  (periplasm)
   Genes: EG11542

946. _GTP_CYCLOHYDRO_I_RXN
   GTP + H2O => PROTON + Formate + (2R,3S)-3-(2-amino-4-oxo-3,4,7,8-tetrahydropteridin-6-yl)-2,3-dihydroxypropyl tetrahydrogen triphosphate  (cytosol)
   Genes: G-6781 or AT3G07270 or HS05586 or BSU22780 or G-17940 or EG11375

947. _H2NEOPTERINP3PYROPHOSPHOHYDRO_RXN
   (2R,3S)-3-(2-amino-4-oxo-3,4,7,8-tetrahydropteridin-6-yl)-2,3-dihydroxypropyl tetrahydrogen triphosphate + H2O => PROTON + Dihydroneopterin monophosphate + Diphosphate  (cytosol)
   Genes: G-10191 or AT1G68760 or EG11138

948. _DIHYDRONEOPTERIN_MONO_P_DEPHOS_RXN
   Dihydroneopterin monophosphate + H2O => Dihydroneopterin + Phosphate  (cytosol)

949. _H2NEOPTERINALDOL_RXN
   Dihydroneopterin => Glycolaldehyde + 6-hydroxymethyl dihydropterin  (cytosol)
   Genes: G-6762 or AT3G11750 or G-15928 or G-34501 or EG11673

950. _H2PTERIDINEPYROPHOSPHOKIN_RXN
   6-hydroxymethyl dihydropterin + ATP <=> PROTON + 6-hydroxymethyl-dihydropterin pyrophosphate + AMP  (cytosol)
   Genes: G-6819 or G-15929 or G-34502 or EG11374

951. _ALDOSE1EPIM_RXN
   Beta D-Galactose <=> D-Galactose  (cytosol)
   Genes: G-4582 or G-4661 or HS07125 or EG11698

952. _GALACTOKIN_RXN
   D-Galactose + ATP => PROTON + Alpha-D-Galactose 1-phosphate + ADP  (cytosol)
   Genes: G-182 or AT3G06580 or G-12066 or HS03112 or EG10363

953. _RXN_16475
   5 Dehydro 4 deoxy D glucuronate => (3R,4S)-2,3,4-trihydroxy-3,4-dihydro-2H-pyran-6-carboxylic acid  (cytosol)

954. _53117_RXN
   5 Dehydro 4 deoxy D glucuronate <=> (4S)-4,6-Dihydroxy-2,5-dioxohexanoate  (cytosol)
   Genes: G-14833 or G-43933 or G7463

955. _RXN_12171
   Phosphate + Linear maltodextrin => 1-O-phosphono-alpha-D-glucopyranose  (cytosol)
   Genes: G-12579

956. _RXN_12190
   starch + H2O <=> Linear maltodextrin + Maltose + D-Glucose  (extracellular)
   Genes: G-12577

957. _111292_RXN
   1,5-Anhydro-D-fructose + Nicotinamide adenine dinucleotide - reduced + PROTON <=> (2R,3S,4R,5R)-2-(hydroxymethyl)oxane-3,4,5-triol + Nicotinamide adenine dinucleotide  (cytosol)
   Genes: G-12574

958. _RXN_13064
   (2R,3S,4R,5R)-2-(hydroxymethyl)oxane-3,4,5-triol + O2 + Flavin adenine dinucleotide reduced => D-Mannose + Flavin adenine dinucleotide oxidized + H2O  (cytosol)

959. _RXN_13614
   1-nonanecarboxylate + ATP + Coenzyme A => Decanoyl CoA + AMP + Diphosphate  (cytosol)
   Genes: G-15306 or G-15307

960. _DEOXYCYTIDINE_KINASE_RXN
   Deoxycytidine + ATP => DCMP + ADP  (cytosol)
   Genes: HS08100 or BSU00140 or AT1G72040

961. _RXN_7913
   ATP + DCMP => ADP + DCDP  (cytosol)
   Genes: HS08663 or AT5G26667 or G-180 or EG11265

962. _CYTIDEAM_RXN
   PROTON + H2O + Deoxycytidine => Deoxyuridine + Ammonia  (cytosol)
   Genes: HS08334 or AT2G19570 or YLR245C or BSU25300 or EG10137

963. _DURIDKI_RXN
   Deoxyuridine + ATP => PROTON + DUMP + ADP  (cytosol)
   Genes: G-15530 or HS09420 or HS09657 or AT5G23070 or AT3G07800 or AT1G72040 or GJAJ-5254 or EG10994

964. _ADENYL_KIN_RXN
   AMP + ATP => 2 ADP  (cytosol)
   Genes: HS07943 or YDR226W or AT5G60340 or EG10032

965. _SYNEPHRINE_DEHYDRATASE_RXN
   (-)-4-hydroxy-alpha-[(methylamino)methyl]benzenemethanol => 4-Hydroxyphenylacetaldehyde + Mma  (cytosol)

966. _OCTOPAMINE_DEHYDRATASE_RXN
   1-(4-Hydroxyphenyl)-2-aminoethanol => 4-Hydroxyphenylacetaldehyde + Ammonia  (cytosol)

967. _RXN6666_4
   Dopamine + H2O + O2 => 3,4-Dihydroxyphenylacetaldehyde + Ammonia + Hydrogen peroxide  (cytosol)
   Genes: HS01798 or G-17923 or G-17924

968. _RXN6666_5
   3,4-Dihydroxyphenylacetaldehyde + Nicotinamide adenine dinucleotide + H2O => 2 PROTON + 3-4-Dihydroxyphenylacetate + Nicotinamide adenine dinucleotide - reduced  (cytosol)
   Genes: HS01061

969. _RXN_5821
   Tyramine + O2 + H2O => 4-Hydroxyphenylacetaldehyde + Ammonia + Hydrogen peroxide  (cytosol)
   Genes: G-17923 or G-17924

970. _GTP_CYCLOHYDRO_II_RXN
   GTP + 3 H2O => 2,5-Diamino-6-(ribosylamino)-4-(3H)-pyrimidinone 5'-phosphate + Formate + Diphosphate + 2 PROTON  (cytosol)
   Genes: YBL033C or AT5G64300 or G-34500 or G-58286 or EG11331

971. _RXN_15730
   2,5-Diamino-6-(ribosylamino)-4-(3H)-pyrimidinone 5'-phosphate => Dihydroneopterin monophosphate + H2O  (cytosol)
   Genes: G-34499

972. _RIBOFLAVINSYNDEAM_RXN
   PROTON + H2O + 2,5-Diamino-6-(ribosylamino)-4-(3H)-pyrimidinone 5'-phosphate <=> 5-Amino-6-(5'-phosphoribosylamino)uracil + Ammonia  (cytosol)
   Genes: AT4G20960 or G-58287 or EG11321

973. _RIBOFLAVINSYNREDUC_RXN
   5-Amino-6-(5'-phosphoribosylamino)uracil + Nicotinamide adenine dinucleotide phosphate - reduced + PROTON <=> 5-Amino-6-(5'-phosphoribitylamino)uracil + Nicotinamide adenine dinucleotide phosphate  (cytosol)
   Genes: G-15493 or G-58287 or EG11321

974. _RIBOPHOSPHAT_RXN
   5-Amino-6-(5'-phosphoribitylamino)uracil + H2O => 4-(1-D-Ribitylamino)-5-aminouracil + Phosphate  (cytosol)
   Genes: BSU04040 or G6442 or EG11202

975. _RXN_9533
   (R)-3-Hydroxydodecanoyl-[acyl-carrier protein] <=> Trans-Dodec-2-enoyl-[acyl-carrier protein] + H2O  (cytosol)
   Genes: G185E-6762 or G-44009 or G66-33210 or EG11284

976. _RXN_16614
   Trans-Dodec-2-enoyl-[acyl-carrier protein] <=> 3Z-dodec-3-enoyl-ACPs  (cytosol)
   Genes: G-44009

977. _RXN0_5225
   N-(N-acetyl-4-O-(2-(acetylamino)-2-deoxy-beta-D-glucopyranosyl)-1,6-anhydro-beta-muramoyl)-L-alanyl-D-gamma-glutamyl-(6R)-6-carboxy-L-lysyl-D-alanine + H2O <=> N-Acetyl-D-glucosamine(anhydrous)N-Acetylmuramic acid + CPD0-1082  (cytosol)
   Genes: G-55111 or G6452 or EG10041

978. _RXN0_5226
   N-Acetyl-D-glucosamine(anhydrous)N-Acetylmuramic acid + H2O <=> 2-Acetamido-2-deoxy-D-glucose + (2R)-2-{[(1R,2S,3R,4R,5R)-4-(acetylamino)-2-hydroxy-6,8-dioxabicyclo[3.2.1]oct-3-yl]oxy}propanoic acid  (cytosol)
   Genes: G-55108 or G6567

979. _RXN0_4621
   (2R)-2-{[(1R,2S,3R,4R,5R)-4-(acetylamino)-2-hydroxy-6,8-dioxabicyclo[3.2.1]oct-3-yl]oxy}propanoic acid + ATP + H2O <=> PROTON + N-acetylmuramate 6-phosphate + ADP  (cytosol)
   Genes: G-55107 or G6880

980. _RXN0_4641
   N-acetylmuramate 6-phosphate + H2O => N-Acetyl-D-glucosamine 6-phosphate + D-Lactate  (cytosol)
   Genes: G7263

981. _RXN0_6485
   H2O => CPD0-2350 + CPD0-2352  (cytosol)
   Genes: EG10859

982. _RXN0_6481
   CPD0-2352 + Phosphate => CPD0-2354 + Ribonucleoside diphosphate  (cytosol)

983. _RXN0_6483
   CPD0-2352 <=> CPD0-2354 + ribonucleoside 5'-monophosphate  (cytosol)
   Genes: EG11547 or EG10858

984. _RXN0_6480
   CPD0-2354 + H2O => an uncharged tRNA + a tRNA fragment  (cytosol)
   Genes: EG10862 or EG30069

985. _31265_RXN
   CPD0-2352 + H2O => CPD0-2353 + a tRNA fragment  (cytosol)
   Genes: EG10862 or EG30069

986. _RXN0_6484
   CPD0-2353 => an uncharged tRNA + a nucleoside 5'-monophosphate  (cytosol)
   Genes: EG11547 or EG10858

987. _RXN0_6479
   CPD0-2351 + H2O <=> CPD0-2352 + a nucleoside 5'-monophosphate  (cytosol)
   Genes: EG11620 or EG10743

988. _RXN0_6482
   CPD0-2353 + Phosphate => an uncharged tRNA + Ribonucleoside diphosphate  (cytosol)

989. _RXN0_6478
   H2O => CPD0-2350 + CPD0-2351  (cytosol)
   Genes: EG10859

990. _RXN0_4222
   CPD0-2351 + H2O => CPD0-2354 + ribonucleoside 5'-monophosphate  (cytosol)
   Genes: G7175

991. _RXN0_6732
   PHOSPHONOMETHYL GROUP + ATP => UXNHAIRVTPGNPL-KVTDHHQDSA-J + Adenine  (cytosol)
   Genes: EG10718 or EG10716 or EG10717 or EG10721

992. _RXN0_6733
   UXNHAIRVTPGNPL-KVTDHHQDSA-J + H2O => 1-O-(methylphosphinato)-5-O-phosphonato-alpha-D-ribofuranose + Diphosphate + PROTON  (cytosol)
   Genes: EG10722

993. _RXN_16685
   CPD-17927 <=> CPD-17985 + Di trans poly cis Undecaprenyl diphosphate + PROTON  (periplasm)

994. _RXN_16691
   CPD-17969 <=> CPD-18809 + PROTON + Di trans poly cis Undecaprenyl diphosphate  (periplasm)

995. _RXN_16687
   CPD-17926 <=> CPD-17986 + Di trans poly cis Undecaprenyl diphosphate + PROTON  (periplasm)

996. _RXN_16690
   CPD-17947 <=> CPD-17988 + Di trans poly cis Undecaprenyl diphosphate + PROTON  (periplasm)

997. _RXN_16689
   CPD-17932 <=> CPD0-2579 + Di trans poly cis Undecaprenyl diphosphate + PROTON  (periplasm)

998. _RXN_16688
   CPD-17968 <=> CPD-17987 + Di trans poly cis Undecaprenyl diphosphate + PROTON  (periplasm)

999. _RXN_16649
   CPD-17927 + H2O <=> CPD-17926 + D-Alanine  (periplasm)
   Genes: EG10203 or EG10201 or EG11893 or EG12867 or EG10202 or EG10748 or EG10605 or G7265

1000. _RXN_16665
   CPD-17926 + Glycine <=> CPD-17969 + D-Alanine  (periplasm)
   Genes: EG11253

1001. _RXN_16664
   CPD-17926 + H2O <=> CPD-17968 + D-Alanine  (periplasm)
   Genes: EG11253

1002. _RXN_16660
   CPD-17926 + CPD-17931 <=> CPD-17947 + D-Alanine  (periplasm)
   Genes: EG11253 or G6904

1003. _RXN_16659
   CPD-17927 + CPD-17931 <=> CPD-17932 + D-Alanine  (periplasm)
   Genes: EG10748 or EG10605 or EG10341 or EG10606

1004. _RXNMETA_12672
   3'-phosphoadenosine 5'-{3-[(3R)-4-({3-[(2-{[3,8-dioxooct-5-enoyl]sulfanyl}ethyl)amino]-3-oxopropyl}amino)-3-hydroxy-2,2-dimethyl-4-oxobutyl] dihydrogen diphosphate} + Nicotinamide adenine dinucleotide phosphate + H2O => 3-oxo-5,6-dehydrosuberyl-CoA + Nicotinamide adenine dinucleotide phosphate - reduced + 2 PROTON  (cytosol)
   Genes: G6708

1005. _RXNMETA_12671
   3'-phosphoadenosine 5'-{3-[(3R)-4-({3-[(2-{[3,8-dioxooct-5-enoyl]sulfanyl}ethyl)amino]-3-oxopropyl}amino)-3-hydroxy-2,2-dimethyl-4-oxobutyl] dihydrogen diphosphate} => 2-oxepin-2(3H)-ylideneacetyl-CoA + H2O  (cytosol)
   Genes: G6708

1006. _RXN0_6510
   2-(1,2-epoxy-1,2-dihydrophenyl)acetyl-CoA <=> 2-oxepin-2(3H)-ylideneacetyl-CoA  (cytosol)
   Genes: G-12262

1007. _RXN_9655
   (R)-3-Hydroxydecanoyl-[acyl-carrier protein] <=> Trans-Dec-2-enoyl-[acyl-carrier protein] + H2O  (cytosol)
   Genes: G185E-6762 or G-44021 or G66-33210 or EG11284 or EG10273

1008. _53314_RXN
   Trans-Dec-2-enoyl-[acyl-carrier protein] <=> Cis-delta-3-decenoyl-ACPs  (cytosol)
   Genes: G-44020 or G-44021 or HP0773 or EG10273

1009. _RXN1G_1151
   2 CPD1G-1353 <=> CPD1G-854 + (Glc)2  (periplasm)
   Genes: G185E-8100 or G185E-6081 or G185E-4246

1010. _RXN1G_1150
   2 CPD1G-1346 <=> CPD1G-853 + (Glc)2  (periplasm)
   Genes: G185E-8100 or G185E-6081 or G185E-4246

1011. _RXN1G_1149
   2 CPD1G-1345 <=> CPD1G-852 + (Glc)2  (periplasm)
   Genes: G185E-8100 or G185E-6081 or G185E-4246

1012. _AMP_DEPHOSPHORYLATION_RXN
   AMP + H2O => Adenosine + Phosphate  (cytosol)
   Genes: HS04074 or HS05981 or EG10727

1013. _TYROSINE__TRNA_LIGASE_RXN
   TRNA(Tyr) + L-Tyrosine + ATP <=> L-Tyrosyl-tRNA(Tyr) + Diphosphate + AMP  (cytosol)
   Genes: EG11043

1014. _LEUCINE__TRNA_LIGASE_RXN
   TRNA(Leu) + L-Leucine + ATP <=> L-Leucyl-tRNA(Leu) + Diphosphate + AMP  (cytosol)
   Genes: EG10532

1015. _BETA_GLUCURONID_RXN
   Acceptor beta-D-glucuronoside + H2O <=> D-Glucuronate + Alcohol  (cytosol)
   Genes: G-58340 or EG11055

1016. _RXN_14693
   D-Glucuronate <=> gluconuronate  (cytosol)

1017. _GLUCUROISOM_RXN
   gluconuronate <=> D-Fructuronate  (cytosol)
   Genes: G-15952 or G81

1018. _MANNONOXIDOREDUCT_RXN
   D-Fructuronate + Nicotinamide adenine dinucleotide - reduced + PROTON <=> D-Mannonate + Nicotinamide adenine dinucleotide  (cytosol)
   Genes: G-15947 or EG20248

1019. _MANNONDEHYDRAT_RXN
   D-Mannonate => H2O + 2-Dehydro-3-deoxy-D-gluconate  (cytosol)
   Genes: G-15948 or EG11066

1020. _111264_RXN
   L-Idonate + Nicotinamide adenine dinucleotide <=> 5-Dehydro-D-gluconate + Nicotinamide adenine dinucleotide - reduced + PROTON  (cytosol)
   Genes: G7893

1021. _AMINEPHEN_RXN
   Phenethylamine + O2 + H2O => Phenylacetaldehyde + Ammonia + Hydrogen peroxide  (cytosol)
   Genes: G-10406 or EG13139

1022. _PHENDEHYD_RXN
   Phenylacetaldehyde + H2O + Nicotinamide adenine dinucleotide => Phenylacetic acid + Nicotinamide adenine dinucleotide - reduced + 2 PROTON  (cytosol)
   Genes: G-11841 or G-38 or G-12088 or G-14769 or HS01061 or G7961

1023. _RXN_10819
   Phenylacetic acid + ATP + Coenzyme A <=> Phenylacetyl-CoA + AMP + Diphosphate  (cytosol)
   Genes: G-9384 or G-44233

1024. _RXN0_2042
   Phenylacetyl-CoA + O2 + Nicotinamide adenine dinucleotide phosphate - reduced + PROTON <=> 2-(1,2-epoxy-1,2-dihydrophenyl)acetyl-CoA + Nicotinamide adenine dinucleotide phosphate + H2O  (cytosol)
   Genes: G-12258 or G-12259 or G-12260 or G-12261 or G6710 or G6711 or G6709 or G6713

1025. _OHMETPYRKIN_RXN
   ATP + 4-Amino-5-hydroxymethyl-2-methylpyrimidine => PROTON + ADP + 4-Amino-2-methyl-5-phosphomethylpyrimidine  (cytosol)
   Genes: AT1G22940 or BSU11710 or G3O-33466 or G3O-34143 or G7259 or G7135

1026. _UDPKIN_RXN
   UDP + ATP <=> UTP + ADP  (cytosol)
   Genes: HS04463 or HS00300 or AT4G09320 or YKL067W or EG10650 or EG10032

1027. _CYTIKIN_RXN
   Cytidine + ATP => CMP + ADP + PROTON  (cytosol)
   Genes: HS05429 or HS07003 or YNR012W or G-44363 or EG11701

1028. _CYTIDEAM2_RXN
   PROTON + H2O + Cytidine => Uridine + Ammonia  (cytosol)
   Genes: AT2G19570 or HS08334 or YLR245C or BSU25300 or EG10137

1029. _URIDINE_NUCLEOSIDASE_RXN
   Uridine + H2O => D-Ribose + Uracil  (cytosol)
   Genes: AT2G36310 or YDR400W or EG11082 or EG12030 or G6358

1030. _ADDALT_RXN
   PROTON + H2O + Deoxyadenosine => Ammonia + Deoxyinosine  (cytosol)
   Genes: HS02191 or EG10030

1031. _SULFATE_ADENYLYLTRANS_RXN
   PROTON + Sulfate + ATP => Adenosine 5'-phosphosulfate + Diphosphate  (cytosol)
   Genes: YJR010W or AT3G22890 or AT4G14680 or AT5G43780 or AT1G19920 or G-9568 or G-9596 or G-12367 or G-12420 or G-12421 or HS07544 or HS06566 or G-18001 or G-18002 or EG10194 or EG10186

1032. _ADENYLYLSULFKIN_RXN
   Adenosine 5'-phosphosulfate + ATP <=> PROTON + 3'-Phosphoadenylyl sulfate + ADP  (cytosol)
   Genes: YKL001C or AT2G14750 or AT4G39940 or HS07544 or HS06566 or EG10185

1033. _PYRIDOXKIN_RXN
   Pyridoxal + ATP => Pyridoxal 5'-phosphate + PROTON + ADP  (cytosol)
   Genes: G-15543 or G-15544 or G3O-10 or HS08466 or G6879 or G7259

1034. _PYRAMKIN_RXN
   ATP + Pyridoxamine <=> PROTON + ADP + Pyridoxamine 5'-phosphate  (cytosol)
   Genes: G3O-10 or HS08466 or G7259

1035. _PMPOXI_RXN
   O2 + H2O + Pyridoxamine 5'-phosphate => Ammonia + Hydrogen peroxide + Pyridoxal 5'-phosphate  (cytosol)
   Genes: G-15540 or YBR035C or HS03105 or EG11487

1036. _PNKIN_RXN
   ATP + Pyridoxine => PROTON + ADP + Pyridoxine 5'-phosphate  (cytosol)
   Genes: G3O-10 or HS08466 or G7259

1037. _NAD_KIN_RXN
   Nicotinamide adenine dinucleotide + ATP <=> PROTON + Nicotinamide adenine dinucleotide phosphate + ADP  (cytosol)
   Genes: AT3G21070 or AT1G21640 or G3O-31684 or G3O-30162 or G3O-34081 or HS00233 or EG12192

1038. _RXN_15838
   Nitrite + 2 PROTON + a reduced c-type cytochrome => Nitric oxide + Cytochromes-C-Oxidized + H2O  (periplasm)
   Genes: G-250 Closed in the default model.

1039. _NITRIC_OXIDE_REDUCTASE_RXN
   2 a reduced c-type cytochrome + 2 Nitric oxide + 2 PROTON => 2 Cytochromes-C-Oxidized + Nitrous oxide + H2O  (periplasm)
   Genes: G-15280 or G-15279 or G-15277 or G-15276 or G-15264 or G-15263 or G-15261 or G-15266 or G-15267 or G-253 or G-254

1040. _RXN_12130
   2 a reduced c-type cytochrome + Nitrous oxide + 2 PROTON => 2 Cytochromes-C-Oxidized + Nitrogen + H2O  (periplasm)
   Genes: G-255 or G-80455

1041. _35217_RXN
   5-Hydroxyisourate + H2O => 5-Hydroxy-2-oxo-4-ureido-2,5-dihydro-1H-imidazole-5-carboxylate + PROTON  (cytosol)
   Genes: G-10283 or AT5G58220 or G-17773 or G7058

1042. _RXN_8506
   Nicotinamide adenine dinucleotide + Flavin adenine dinucleotide reduced <=> Flavin adenine dinucleotide oxidized + Nicotinamide adenine dinucleotide - reduced + 2 PROTON  (cytosol)
   Genes: G-11234 or G-11526 or G-80420 or G-80421 or G-80422 or EG10334

1043. _ACYL_COA_DEHYDROGENASE_NADP__RXN
   Palmitoyl-CoA (n-C16:0CoA) => Acyl-CoA  (cytosol)

1044. _UREIDOGLYCOLATE_HYDROLASE_RXN
   2 PROTON + H2O + (-)-Ureidoglycolate => 2 Ammonia + CO2 + Glyoxylate  (cytosol)
   Genes: AT5G43600

1045. _DM_ATP_cy
   ATP + H2O => ADP + Phosphate + PROTON  (cytosol)

1046. _ou_CH4
   Methane (_CH4_ou) => Methane (_CH4_ex)  (extracellular)

1047. _ou_METOH
   Methanol (_METOH_ou) <=> Methanol (_METOH_ex)  (extracellular)

1048. _ou_O2
   O2 (_OXYGEN_MOLECULE_ou) => O2 (_OXYGEN_MOLECULE_ex)  (extracellular)

1049. _ou_NO3
   Nitrate (_NITRATE_ou) => Nitrate (_NITRATE_ex)  (extracellular)

1050. _ou_Pi
   Phosphate (_Pi_ou) => Phosphate (_Pi_ex)  (extracellular)

1051. _ou_FE_2
   Fe2+ (_FE_2_ou) => Fe2+ (_FE_2_ex)  (extracellular)

1052. _ou_NA_
   Sodium (_NA__ou) => Sodium (_NA__ex)  (extracellular)

1053. _ou_MG_2
   Magnesium (_MG_2_ou) => Magnesium (_MG_2_ex)  (extracellular)

1054. _ou_CO_2
   Co2+ (_CO_2_ou) => Co2+ (_CO_2_ex)  (extracellular)

1055. _ou_CL_
   Chloride (_CL__ou) => Chloride (_CL__ex)  (extracellular)

1056. _ou_SO4
   Sulfate (_SULFATE_ou) => Sulfate (_SULFATE_ex)  (extracellular)

1057. _RXN_17391
   CPD-17989 => N-(N-acetyl-4-O-(2-(acetylamino)-2-deoxy-beta-D-glucopyranosyl)-1,6-anhydro-beta-muramoyl)-L-alanyl-D-gamma-glutamyl-(6R)-6-carboxy-L-lysyl-D-alanine  (periplasm)
   Genes: EG11373 or EG10950 or EG10246 or G7533 or G7410 or G7457 or G6622

1058. _ALKANE_1_MONOOXYGENASE_RXN
   CH3-[CH2]6-CH3 + O2 + 2 PROTON + 2 Reduced rubredoxin <=> 1-Octanol + 2 Oxidized rubredoxin + H2O  (cytosol)
   Genes: G185E-7526 or G185E-7524 or G-109 or G-2904 or G-2902

1059. _RUBREDOXIN__NAD__REDUCTASE_RXN
   Nicotinamide adenine dinucleotide - reduced + Oxidized rubredoxin <=> Nicotinamide adenine dinucleotide + Reduced rubredoxin + PROTON  (cytosol)
   Genes: G-2906 or G-109